One subsystem of Path2Models BMID000000142463, a genome-scale metabolic model of Wolbachia endosymbiont of Drosophila simulans wHa: 15 reactions and 10 genes.
The model assigns no subsystems; reactions are grouped by the KEGG pathway of their KEGG reaction, so a group may be only a fragment of its pathway. Arrows are two-way because the pipeline did not curate directions.

1. D-glyceraldehyde-3-phosphate aldose-ketose-isomerase, EC 5.3.1.1
   glycerone phosphate ⇌ D-glyceraldehyde 3-phosphate  (intracellular)
   Genes: wHa_01370
   KEGG R01015

2. D-glyceraldehyde-3-phosphate:NAD+ oxidoreductase (phosphorylating), EC 1.2.1.12, 1.2.1.13, 1.2.1.59
   H(+) + NADH(2-) + 3-phosphonato-D-glyceroyl phosphate(4-) ⇌ D-glyceraldehyde 3-phosphate + NAD(+) + phosphate  (intracellular)
   Genes: wHa_03270
   KEGG R01061

3. Sedoheptulose-7-phosphate:D-glyceraldehyde-3-phosphate glycolaldehyde transferase, EC 2.2.1.1
   sedoheptulose 7-phosphate(2-) + D-glyceraldehyde 3-phosphate ⇌ D-xylulose 5-phosphate(2-) + D-ribose 5-phosphate  (intracellular)
   Genes: wHa_04640
   KEGG R01641

4. D-Ribulose-5-phosphate 3-epimerase, EC 5.1.3.1
   D-xylulose 5-phosphate(2-) ⇌ D-ribulose 5-phosphate(2-)  (intracellular)
   Genes: wHa_06030
   KEGG R01529

5. D-Fructose 6-phosphate:D-glyceraldehyde-3-phosphate glycolaldehyde transferase, EC 2.2.1.1
   D-xylulose 5-phosphate(2-) + D-erythrose 4-phosphate(2-) ⇌ D-glyceraldehyde 3-phosphate + beta-D-fructofuranose 6-phosphate(2-)  (intracellular)
   Genes: wHa_04640
   KEGG R01067, R01830

6. D-glyceraldehyde-3-phosphate:NADP+ oxidoreductase (phosphorylating), EC 1.2.1.13, 1.2.1.59
   H(+) + 3-phosphonato-D-glyceroyl phosphate(4-) + NADPH ⇌ NADP(+) + D-glyceraldehyde 3-phosphate + phosphate  (intracellular)
   Genes: wHa_03270
   KEGG R01063

7. (S)-Malate:NADP+ oxidoreductase(oxaloacetate-decarboxylating), EC 1.1.1.38, 1.1.1.39, 1.1.1.40, 4.1.1.3
   CO(2) + pyruvate + NADPH ⇌ NADP(+) + (S)-malate  (intracellular)
   Genes: wHa_02920
   KEGG R00216

8. (S)-malate:NAD+ oxidoreductase, EC 1.1.1.299, 1.1.1.37, 1.1.1.38
   H(+) + NADH(2-) + oxaloacetate ⇌ NAD(+) + (S)-malate  (intracellular)
   Genes: wHa_09390
   KEGG R00342

9. (S)-malate:NAD+ oxidoreductase (decarboxylating), EC 1.1.1.38, 1.1.1.39, 1.1.1.40, 4.1.1.3
   NAD(+) + (S)-malate ⇌ NADH(2-) + CO(2) + pyruvate  (intracellular)
   Genes: wHa_02920
   KEGG R00214

10. ATP:pyruvate,phosphate phosphotransferase, EC 2.7.9.1
   pyruvate + ATP + phosphate ⇌ H(+) + diphosphate(3-) + AMP + phosphoenolpyruvate  (intracellular)
   Genes: wHa_05870
   KEGG R00206

11. L-Alanine:2-oxoglutarate aminotransferase, EC 2.6.1.2
   pyruvate + L-glutamate ⇌ 2-oxoglutarate + L-alanine zwitterion  (intracellular)
   Genes: wHa_08620
   KEGG R00258

12. L-Aspartate:2-oxoglutarate aminotransferase, EC 2.6.1.1
   oxaloacetate + L-glutamate ⇌ 2-oxoglutarate + L-aspartate(1-)  (intracellular)
   Genes: wHa_08620
   KEGG R00355

13. (S)-malate:NADP+ oxidoreductase, EC 1.1.1.299, 1.1.1.82
   H(+) + oxaloacetate + NADPH ⇌ NADP(+) + (S)-malate  (intracellular)
   Genes: wHa_09390
   KEGG R00343

14. D-Fructose-1,6-bisphosphate 1-phosphohydrolase, EC 3.1.3.11
   H2O + D-fructofuranose 1,6-bisphosphate(4-) ⇌ beta-D-fructofuranose 6-phosphate(2-) + phosphate  (intracellular)
   Genes: wHa_05850
   KEGG R00762, R04780

15. ATP:3-phospho-D-glycerate 1-phosphotransferase, EC 2.7.2.3
   3-phosphonato-D-glyceroyl phosphate(4-) + ADP ⇌ 3-phospho-D-glycerate + ATP  (intracellular)
   Genes: wHa_09740
   KEGG R01512

Subsystem: Carbon fixation in photosynthetic organisms